One subsystem of Lactobacillus johnsonii strain UBA1158 (Tjmoutinho/Lactobacillus), a genome-scale metabolic model of Lactobacillus johnsonii: 8 reactions and 6 genes.
The model file names no subsystems; reactions are grouped by the subsystem or pathway that their identifiers have in BiGG, VMH, KEGG or MetaCyc, so a group may be only a fragment of its pathway.

1. 5,10-methylenetetrahydrofolate:NADP+ oxidoreductase, EC 1.5.1.5
   NADP + 5-10-Methylenetetrahydrofolate <-> NADPH + 5-10-Methenyltetrahydrofolate  (cytosol)
   Genes: (33959_._341_._peg_._147 or 33959_._341_._peg_._489) and (33959_._341_._peg_._147 or 33959_._341_._peg_._489)

2. 5,10-Methenyltetrahydrofolate 5-hydrolase(decyclizing), EC 3.5.4.9
   H2O + 5-10-Methenyltetrahydrofolate <-> H+ + 10-Formyltetrahydrofolate  (cytosol)
   Genes: 33959_._341_._peg_._462 or ((33959_._341_._peg_._147 or 33959_._341_._peg_._489) and (33959_._341_._peg_._147 or 33959_._341_._peg_._489))

3. Formate:tetrahydrofolate ligase (ADP-forming), EC 6.3.4.3
   ATP + Formate + Tetrahydrofolate <-> ADP + Phosphate + 10-Formyltetrahydrofolate  (cytosol)
   Genes: 33959_._341_._peg_._462

4. 5-Formyltetrahydrofolate:L-glutamate N-formiminotransferase, EC 2.1.2.5
   L-Glutamate + 5-Formyltetrahydrofolate <-> H+ + Tetrahydrofolate + N-Formyl-L-glutamate  (cytosol)
   Genes: 33959_._341_._peg_._157

5. 5,6,7,8-Tetrahydrofolate:NADP+ oxidoreductase, EC 1.5.1.3
   NADP + Tetrahydrofolate <-> NADPH + H+ + Dihydrofolate  (cytosol)
   Genes: 33959_._341_._peg_._227

6. Dihydrofolate:NADP+ oxidoreductase, EC 1.5.1.3
   NADP + Dihydrofolate <-> NADPH + H+ + Folate  (cytosol)
   Genes: 33959_._341_._peg_._227

7. 5-Formyltetrahydrofolate cyclo-ligase (ADP-forming), EC 6.3.3.2
   ATP + 5-Formyltetrahydrofolate -> ADP + Phosphate + 5-10-Methenyltetrahydrofolate  (cytosol)
   Genes: 33959_._341_._peg_._819

8. 5-methyltetrahydrofolate:NAD+ oxidoreductase, EC 1.5.1.20
   NADH + H+ + 5-10-Methylenetetrahydrofolate -> NAD + 5-Methyltetrahydrofolate  (cytosol)

Genes: 33959_._341_._peg_._147, 33959_._341_._peg_._489, 33959_._341_._peg_._157, 33959_._341_._peg_._462, 33959_._341_._peg_._819, 33959_._341_._peg_._227

Subsystem: One carbon pool by folate